Valine, leucine and isoleucine degradation in Bartonella ancashensis
Subsystem of 1318743.3 (emmamglass/ProbioticsAndWomensHealth), a genome-scale metabolic model of Bartonella ancashensis. It holds 12 reactions and 5 genes.
The model file names no subsystems; reactions are grouped by the subsystem or pathway that their identifiers have in BiGG, VMH, KEGG or MetaCyc, so a group may be only a fragment of its pathway.
Gene identifiers with a prefix, such as dex:HWD60_13890, appear to be sequence matches in KEGG and can belong to other species.

- Methacrylyl-CoA + H2O ⇌ (S)-3-Hydroxyisobutyryl-CoA in the cytosol. (S)-3-Hydroxyisobutyryl-CoA hydro-lyase (EC 4.2.1.17), encoded by dex:HWD60_13890.
- 2-methyl-3-hydroxy-butyryl-CoA ⇌ Tiglyl-CoA + H2O in the cytosol. Unsaturated Acyl-Coa Hydratase (EC 4.2.1.17), encoded by dex:HWD60_13890.
- 3-Oxo-2-methylpropanoate + H2O + NAD ⇌ Methylmalonate + NADH + 2 H+ in the cytosol. (S)-Methylmalonate semialdehyde:NAD+ oxidoreductase (EC 1.2.1.3), encoded by banc:PU02_0022.
- Isovaleryl-CoA + FAD ⇌ FADH2 + Dimethylacryloyl-CoA in the cytosol. Isovaleryl-Coa Dehydrogenase (EC 1.3.8.4, 1.3.99.10, 1.3.99.3), encoded by bpa:BPP3612.
- Dimethylacryloyl-CoA + H2O ⇌ 3-Hydroxyisovaleryl-CoA in the cytosol. Enoyl-Coa Hydratase, 3-Hydroxyisovaleryl-Coa Forming (EC 4.2.1.17), encoded by dex:HWD60_13890.
- L-Valine + 2-Oxoglutarate ⇌ L-Glutamate + 3-Methyl-2-oxobutanoate in the cytosol. Valine Transaminase (EC 2.6.1.42, 2.6.1.6), encoded by banc:PU02_0906.
- L-Isoleucine + 2-Oxoglutarate ⇌ L-Glutamate + 3MOP in the cytosol. Isoleucine Transaminase (EC 2.6.1.42), encoded by banc:PU02_0906.
- L-Leucine + 2-Oxoglutarate ⇌ L-Glutamate + 4MOP in the cytosol. BRANCHED-CHAINAMINOTRANSFERLEU-RXN (EC 2.6.1.42, 2.6.1.6, 2.6.1.67), encoded by banc:PU02_0906.
- 4MOP + TPP + H+ ⇌ 3-Methyl-1-hydroxybutyl-TPP + CO2 in the cytosol. 3-methyl-2-oxobutanoate dehydrogenase, 4-Methyl-2-oxopentanoate transforming (EC 1.2.4.4), encoded by sta:STHERM_c19760.
- 3MOP + TPP + H+ ⇌ 2-Methyl-1-hydroxybutyl-TPP + CO2 in the cytosol. 3-methyl-2-oxobutanoate dehydrogenase, 3-Methyl-2-oxopentanoate transforming (EC 1.2.4.4), encoded by sta:STHERM_c19760.
- TPP + H+ + 3-Methyl-2-oxobutanoate ⇌ CO2 + 2-Methyl-1-hydroxypropyl-TPP in the cytosol. 3-methyl-2-oxobutanoate dehydrogenase (EC 1.2.4.4), encoded by sta:STHERM_c19760.
- 2-Methyl-1-hydroxypropyl-TPP + Lipoamide ⇌ TPP + S-(2-Methylpropionyl)-dihydrolipoamide in the cytosol. 3-methyl-2-oxobutanoate dehydrogenase, 2-Methyl-1-hydroxypropyl-ThPP transforming (EC 1.2.4.4), encoded by sta:STHERM_c19760.

Genes: dex:HWD60_13890, banc:PU02_0022, bpa:BPP3612, sta:STHERM_c19760, banc:PU02_0906